One subsystem of AGORA2 Shigella flexneri K 218, a genome-scale metabolic model of Shigella flexneri K 218, version 2.01: 13 reactions and 12 genes.

1. adenylsuccinate lyase, EC 4.3.2.2
   N6-(1,2-Dicarboxyethyl)-AMP <-> AMP + Fumarate  (cytosol)
   Genes: SFK218_RS09425
   Rhea 16856; KEGG R01083; MetaNetX MNXR95493

2. adenylosuccinate lyase, EC 4.3.2.2
   (S)-2-[5-Amino-1-(5-phospho-D-ribosyl)imidazole-4-carboxamido]succinate <-> 5-Amino-1-(5-Phospho-D-ribosyl)imidazole-4-carboxamide + Fumarate  (cytosol)
   Genes: SFK218_RS09425
   MetaNetX MNXR95494

3. Phosphoribosylaminoimidazolecarboxamide Formyltransferase, EC 2.1.2.3
   10-Formyltetrahydrofolate + 5-Amino-1-(5-Phospho-D-ribosyl)imidazole-4-carboxamide <-> 5-Formamido-1-(5-phospho-D-ribosyl)imidazole-4-carboxamide + 5,6,7,8-Tetrahydrofolate  (cytosol)
   Genes: 766146.3.4516_12.peg
   Rhea 22195; KEGG R04560; MetaNetX MNXR95639

4. IMP Cyclohydrolase, EC 2.1.2.3, 3.5.4.10
   H2O + IMP <-> 5-Formamido-1-(5-phospho-D-ribosyl)imidazole-4-carboxamide  (cytosol)
   Genes: 766146.3.4516_12.peg
   Rhea 18448; KEGG R01127; MetaNetX MNXR100783

5. Glutamine Phosphoribosyldiphosphate Amidotransferase, EC 2.4.2.14
   L-glutamine + H2O + 5-Phospho-alpha-D-ribose 1-diphosphate -> L-glutamate + Diphosphate + 5-Phospho-beta-D-ribosylamine  (cytosol)
   Genes: 766146.3.3380.peg
   Rhea 14908; KEGG R01072; MetaNetX MNXR100287

6. phosphoribosylglycinamide synthetase, EC 6.3.4.13
   ATP + Glycine + 5-Phospho-beta-D-ribosylamine -> ADP + N1-(5-Phospho-D-ribosyl)glycinamide + H+ + phosphate  (cytosol)
   Genes: 766146.3.4517.peg
   MetaNetX MNXR69784

7. phosphoribosylglycinamide formyltransferase, irreversible, EC 2.1.2.2
   10-Formyltetrahydrofolate + N1-(5-Phospho-D-ribosyl)glycinamide -> N2-Formyl-N1-(5-phospho-D-ribosyl)glycinamide + H+ + 5,6,7,8-Tetrahydrofolate  (cytosol)
   Genes: 766146.3.2176_4.peg or 766146.3.3564_3.peg
   MetaNetX MNXR2551

8. Phosphoribosylformylglycinamidine Synthase, EC 6.3.5.3
   ATP + N2-Formyl-N1-(5-phospho-D-ribosyl)glycinamide + L-glutamine + H2O -> ADP + 2-(Formamido)-N1-(5-phospho-D-ribosyl)acetamidine + L-glutamate + H+ + phosphate  (cytosol)
   Genes: 766146.3.3641_5_6.peg or 766146.3.3641_5_6.peg
   MetaNetX MNXR103165

9. phosphoribosylaminoimidazole synthase, EC 6.3.3.1
   ATP + 2-(Formamido)-N1-(5-phospho-D-ribosyl)acetamidine -> ADP + 5-amino-1-(5-phospho-D-ribosyl)imidazole + 2 H+ + phosphate  (cytosol)
   Genes: 766146.3.3563_8.peg
   MetaNetX MNXR103157

10. Phosphoribosylaminoimidazole carboxylase, EC 4.1.1.21
   5-amino-1-(5-phospho-D-ribosyl)imidazole + ATP + Bicarbonate -> 5-amino-1-(5-phospho-D-ribosyl)imidazole-4-carboxylate + ADP + H+ + phosphate  (cytosol)
   Genes: 766146.3.840_9.peg
   MetaNetX MNXR79878

11. phosphoribosylaminoimidazolesuccinocarboxamide synthase, EC 6.3.2.6
   5-amino-1-(5-phospho-D-ribosyl)imidazole-4-carboxylate + L-aspartate + ATP -> (S)-2-[5-Amino-1-(5-phospho-D-ribosyl)imidazole-4-carboxamido]succinate + ADP + H+ + phosphate  (cytosol)
   Genes: 766146.3.3535_10.peg
   MetaNetX MNXR103158

12. GAR transformylase-T, EC 2.1.2.-
   ATP + Formate + N1-(5-Phospho-D-ribosyl)glycinamide -> ADP + N2-Formyl-N1-(5-phospho-D-ribosyl)glycinamide + H+ + phosphate  (cytosol)
   Genes: SFK218_RS10795
   MetaNetX MNXR2552

13. Insosine Kinase, EC 2.7.1.73
   ATP + Inosine -> ADP + H+ + IMP  (cytosol)
   Genes: SFK218_RS03990
   Rhea 21143; KEGG R01131; MetaNetX MNXR100845

Subsystem: Purine synthesis